coenzyme M biosynthesis II in Blautia producta
Subsystem of YL58 (AGStecher/OMM12-Resource), a genome-scale metabolic model of Blautia producta. It holds 7 reactions and 1 gene.

1. L-Aspartate:2-oxoglutarate aminotransferase (rxn00260_c0), EC 2.6.1.1
   2-Oxoglutarate + L-Aspartate ⇌ L-Glutamate + Oxaloacetate  (cytosol)
   Genes: QQQ92726_1

2. L-Phenylalanine:2-oxoglutarate aminotransferase (rxn00493_c0), EC 2.6.1.1, 2.6.1.57, 2.6.1.27
   2-Oxoglutarate + L-Phenylalanine ⇌ L-Glutamate + Phenylpyruvate  (cytosol)
   Genes: QQQ92726_1

3. L-Tyrosine:2-oxoglutarate aminotransferase (rxn00527_c0), EC 2.6.1.1
   2-Oxoglutarate + L-Tyrosine ⇌ L-Glutamate + p-hydroxyphenylpyruvate  (cytosol)
   Genes: QQQ92726_1

4. L-Cysteine:2-oxoglutarate aminotransferase (rxn00647_c0), EC 2.6.1.1
   2-Oxoglutarate + L-Cysteine ⇌ L-Glutamate + Mercaptopyruvate  (cytosol)
   Genes: QQQ92726_1

5. L-Cysteate:2-oxoglutarate aminotransferase (rxn01757_c0), EC 2.6.1.1
   2-Oxoglutarate + L-Cysteate ⇌ L-Glutamate + 3-Sulfopyruvate  (cytosol)
   Genes: QQQ92726_1

6. 3-Sulfino-L-alanine:2-oxoglutarate aminotransferase (rxn01906_c0), EC 2.6.1.1
   2-Oxoglutarate + 3-Sulfinoalanine ⇌ L-Glutamate + 3-Sulfinopyruvate  (cytosol)
   Genes: QQQ92726_1

7. L-erythro-4-Hydroxyglutamate:2-oxoglutarate aminotransferase (rxn15507_c0), EC 2.6.1.1
   2-Oxoglutarate + (2S,4R)-2-amino-4-hydroxypentanedioate ⇌ L-Glutamate + (2R)-2-hydroxy-4-oxopentanedioate  (cytosol)
   Genes: QQQ92726_1